ethanolamine utilization in an organism or community that the file does not name
Subsystem of miBC2022_Anaerotardibacter_muris_CLA_AA_M13-draft (thh32/MiMiC2), a genome-scale metabolic model of an organism or community that the file does not name. It holds 4 reactions and 8 genes.

1. acetyl-CoA:phosphate acetyltransferase, EC 2.3.1.8
   Phosphate + Acetyl-CoA <-> CoA + Acetylphosphate  (cytosol)
   Genes: NODE_3_length_236490_cov_50.923722_196658_197632

2. ATP:acetate phosphotransferase, EC 2.7.2.15, 2.7.2.1
   ATP + Acetate <-> ADP + Acetylphosphate  (cytosol)
   Genes: NODE_1_length_475860_cov_74.251346_102922_104127 or NODE_3_length_236490_cov_50.923722_112778_113968

3. Glycerol:NAD+ oxidoreductase, EC 1.1.1.21, 1.1.1.139
   NAD + Glycerol <-> H+ + NADH + D-Glyceraldehyde  (cytosol)
   Genes: NODE_1_length_475860_cov_74.251346_313470_314249 or NODE_1_length_475860_cov_74.251346_74431_75231 or NODE_1_length_475860_cov_74.251346_69775_70548 or NODE_9_length_81827_cov_67.621713_72438_73238

4. Retinol:NAD+ oxidoreductase, EC 1.1.1.105
   NAD + Retinol <-> H+ + NADH + Retinal  (cytosol)
   Genes: NODE_1_length_475860_cov_74.251346_80471_81286

Genes: NODE_3_length_236490_cov_50.923722_196658_197632, NODE_1_length_475860_cov_74.251346_102922_104127, NODE_3_length_236490_cov_50.923722_112778_113968, NODE_1_length_475860_cov_74.251346_313470_314249, NODE_1_length_475860_cov_74.251346_74431_75231, NODE_1_length_475860_cov_74.251346_69775_70548, NODE_9_length_81827_cov_67.621713_72438_73238, NODE_1_length_475860_cov_74.251346_80471_81286